One subsystem of KBase model GCF_000019345.1, a genome-scale metabolic model of Ureaplasma parvum serovar 3 str. ATCC 27815: 4 reactions.
The model file names no subsystems; reactions are grouped by the subsystem or pathway that their identifiers have in BiGG, VMH, KEGG or MetaCyc, so a group may be only a fragment of its pathway.

1. Phosphoenolpyruvate:D-erythrose-4-phosphate C-(1-carboxyvinyl)transferase (phosphate hydrolysing, 2-carboxy-2-oxoethyl-forming), EC 2.5.1.54, 4.1.2.15
   H2O + Phosphoenolpyruvate + D-Erythrose4-phosphate → Phosphate + DAHP  (cytosol)

2. 2-Dehydro-3-deoxy-D-arabino-heptonate 7-phosphate phosphate-lyase (cyclyzing), EC 4.2.3.4
   DAHP → Phosphate + 5-Dehydroquinate  (cytosol)

3. 3-Dehydroquinate hydro-lyase, EC 4.2.1.10
   5-Dehydroquinate → H2O + 3-Dehydroshikimate  (cytosol)

4. 3-Dehydroshikimate hydro-lyase, EC 4.2.1.118
   3-Dehydroshikimate → H2O + Protocatechuate  (cytosol)

Subsystem: Phenylalanine, tyrosine and tryptophan biosynthesis